Path2Models BMID000000141741: Glutathione metabolism
Organism: Salmonella enterica subsp. enterica serovar Typhi str. CT18
22 reactions and 29 genes.
The model assigns no subsystems; reactions are grouped by the KEGG pathway of their KEGG reaction, so a group may be only a fragment of its pathway. Arrows are two-way because the pipeline did not curate directions.

- H(+) + 6-O-phosphono-D-glucono-1,5-lactone + NADPH <-> NADP(+) + beta-D-glucose 6-phosphate(2-) in the intracellular. D-glucose-6-phosphate:NADP+ 1-oxidoreductase (EC 1.1.1.49), encoded by STY2094 or MetaCyc_GH9O_1280_MONOMER.
- CO(2) + D-ribulose 5-phosphate(2-) + NADPH <-> 6-phosphonatooxy-D-gluconate + NADP(+) in the intracellular. 6-phospho-D-gluconate:NADP+ 2-oxidoreductase (decarboxylating) (EC 1.1.1.-, 1.1.1.44), encoded by STY2290 or MetaCyc_GH9O_949_MONOMER.
- CO(2) + 2-oxoglutarate + NADPH <-> NADP(+) + isocitrate(3-) in the intracellular. Isocitrate:NADP+ oxidoreductase (decarboxylating) (EC 1.1.1.42), encoded by STY1278.
- H(+) + glutathione disulfide(2-) + NADPH <-> NADP(+) + 2 glutathione in the intracellular. glutathione:NADP+ oxidoreductase (EC 1.6.4.2, 1.8.1.7), encoded by STY4205 or MetaCyc_GH9O_4455_MONOMER.
- hydrogen peroxide + 2 glutathione <-> glutathione disulfide(2-) + 2 H2O in the intracellular. glutathione:hydrogen-peroxide oxidoreductase (EC 1.11.1.9), encoded by STY1769 or MetaCyc_GH9O_1993_MONOMER.
- lipid + glutathione disulfide(2-) + 2 H2O <-> alkyl hydroperoxide + 2 glutathione in the intracellular. glutathione:lipid-hydroperoxide oxidoreductase (EC 1.11.1.12), encoded by MetaCyc_GH9O_1993_MONOMER.
- H(+) + glutathione + ADP + phosphate <-> glycine + ATP + L-gamma-glutamyl-L-cysteinate(1-) in the intracellular. gamma-L-glutamyl-L-cysteine:glycine ligase (ADP-forming) (EC 6.3.2.3), encoded by STY3248 or MetaCyc_GH9O_3850_MONOMER.
- H(+) + L-gamma-glutamyl-L-cysteinate(1-) + ADP + phosphate <-> ATP + L-cysteine zwitterion + L-glutamate in the intracellular. L-glutamate:L-cysteine gamma-ligase (ADP-forming) (EC 6.3.2.2), encoded by STY2944 or MetaCyc_GH9O_3495_MONOMER.
- H2O + L-cysteinylglycine <-> glycine + L-cysteine zwitterion in the intracellular. L-cysteinylglycine dipeptidase (EC 3.4.11.1, 3.4.11.2, 3.4.11.23, 3.4.13.-, 3.4.13.18, 3.4.13.3), encoded by STY1078 or STY4816 or STY2782 or STY0361 or MetaCyc_GH9O_3279_MONOMER.
- H2O + R-S-Cysteinylglycine <-> S-alkyl-L-cysteine + glycine in the intracellular. R04951 (EC 3.4.11.1, 3.4.11.2, 3.4.11.23, 3.4.13.-), encoded by STY1078 or STY4816 or STY2782 or STY0361.
- H2O + R-S-Glutathione <-> H(+) + R-S-Cysteinylglycine + L-glutamate in the intracellular. (5-Glutamyl)-peptide:amino-acid 5-glutamyltransferase (EC 2.3.2.2), encoded by STY4260.
- H2O + glutathione <-> L-cysteinylglycine + L-glutamate in the intracellular. glutathione gamma-glutamylaminopeptidase (EC 2.3.2.2, 3.4.11.4, 3.4.19.13), encoded by STY4260.
- H(+) + an L-amino acid + glutathione <-> 5-L-glutamyl amino acid + L-cysteinylglycine in the intracellular. glutathione:L-amino-acid 5-glutamyltransferase (EC 2.3.2.2), encoded by STY4260 or MetaCyc_GH9O_4401_MONOMER.
- H(+) + an L-amino acid + 5-oxo-L-prolinate <-> 5-L-glutamyl amino acid in the intracellular. (5-L-Glutamyl)-L-amino-acid 5-glutamyltransferase (cyclizing) (EC 2.3.2.4), no gene assigned.
- 2 H2O + ATP + 5-oxo-L-prolinate <-> H(+) + ADP + L-glutamate + phosphate in the intracellular. 5-oxo-L-proline amidohydrolase (ATP-hydrolysing) (EC 3.5.2.9), no gene assigned.
- hexyl group + R-S-Glutathione <-> glutathione + RX in the intracellular. RX:glutathione R-transferase (EC 2.5.1.18), encoded by STY1671 or STY2579 or STY4465.
- H(+) + glutathionylspermidinium(2+) + ADP + phosphate <-> spermidine(3+) + ATP + glutathione in the intracellular. gamma-L-glutamyl-L-cysteinyl-glycine:spermidine ligase (ADP-forming) (EC 6.3.1.8, 6.3.1.9), encoded by STY3310 or MetaCyc_GH9O_3911_MONOMER.
- spermidine(3+) + glutathione <-> glutathionylspermidinium(2+) + H2O in the intracellular. gamma-L-glutamyl-L-cysteinyl-glycine:spermidine amidase (EC 3.5.1.-, 3.5.1.78), encoded by STY3310 or MetaCyc_GH9O_3911_MONOMER.
- H(+) + spermidine(3+) + 5'-S-methyl-5'-thioadenosine <-> putrescine + S-adenosylmethioninaminium in the intracellular. S-adenosylmethioninamine:putrescine 3-aminopropyltransferase (EC 2.5.1.16), encoded by STY0188 or MetaCyc_GH9O_204_MONOMER.
- H(+) + 5'-S-methyl-5'-thioadenosine + spermine(4+) <-> spermidine(3+) + S-adenosylmethioninaminium in the intracellular. S-adenosylmethioninamine:spermidine 3-aminopropyltransferase (EC 2.5.1.16, 2.5.1.22), encoded by STY0188.
- H(+) + 5'-S-methyl-5'-thioadenosine + aminopropylcadaverine <-> S-adenosylmethioninaminium + cadaverine in the intracellular. S-adenosylmethioninamine:cadaverine 3-aminopropyltransferase (EC 2.5.1.16), encoded by STY0188.
- H(+) + L-ornithinium(1+) <-> putrescine + CO(2) in the intracellular. L-ornithine carboxy-lyase (putrescine-forming) (EC 4.1.1.17), encoded by MetaCyc_GH9O_2833_MONOMER or MetaCyc_GH9O_3872_MONOMER.